One subsystem of CH8-bin.22 (IdunBurgos/Enrichment_cultures_GEM_analysis), a genome-scale metabolic model of an organism or community that the file does not name: 31 reactions and 17 genes.
The model file names no subsystems; reactions are grouped by the subsystem or pathway that their identifiers have in BiGG, VMH, KEGG or MetaCyc, so a group may be only a fragment of its pathway.

- 2 D-Alanine + ATP <=> ADP + D-Alanyl-D-alanine + H+ + Phosphate in the cytosol. D-alanine-D-alanine ligase (reversible) (EC 6.3.2.4), encoded by gene759.
- D-Alanyl-D-alanine + ATP + UDP-N-acetylmuramoyl-L-alanyl-D-gamma-glutamyl-meso-2,6-diaminopimelate => ADP + H+ + Phosphate + UDP-N-acetylmuramoyl-L-alanyl-D-glutamyl-meso-2,6-diaminopimeloyl-D-alanyl-D-alanine in the cytosol. UDP-N-acetylmuramoyl-L-alanyl-D-glutamyl-meso-2,6-diaminopimeloyl-D-alanyl-D-alanine synthetase (EC 6.3.2.10), encoded by gene1006.
- Undecaprenyl phosphate + UDP-N-acetylmuramoyl-L-alanyl-D-glutamyl-meso-2,6-diaminopimeloyl-D-alanyl-D-alanine => Undecaprenyl-diphospho-N-acetylmuramoyl-L-alanyl-D-glutamyl-meso-2,6-diaminopimeloyl-D-alanyl-D-alanine + UMP in the cytosol. Phospho-N-acetylmuramoyl-pentapeptide-transferase (meso-2,6-diaminopimelate) (EC 2.7.8.13), encoded by gene119.
- UDP-N-acetyl-D-glucosamine + Undecaprenyl-diphospho-N-acetylmuramoyl-L-alanyl-D-glutamyl-meso-2,6-diaminopimeloyl-D-alanyl-D-alanine => H+ + Undecaprenyl-diphospho-N-acetylmuramoyl-(N-acetylglucosamine)-L-ala-D-glu-meso-2,6-diaminopimeloyl-D-ala-D-ala + UDP in the cytosol. UDP-N-acetylglucosamine-N-acetylmuramyl-(pentapeptide)pyrophosphoryl-undecaprenol N-acetylglucosamine transferase (EC 2.4.1.227), encoded by gene1008.
- Dodecanoyl-CoA (n-C12:0CoA) + H2O => CoA + Dodecanoate (n-C12:0) + H+ in the cytosol. Fatty-acid-CoA thioesterase (dodecanoate) (EC 3.1.2.2), no gene assigned.
- Acyl carrier protein + ATP + Dodecanoate (n-C12:0) => AMP + Dodecanoyl-ACP (n-C12:0ACP) + Diphosphate in the cytosol. Acyl-[acyl-carrier-protein] synthetase  (n-C12:0) (EC 6.2.1.), encoded by gene703.
- H2O + Palmitoyl-CoA (n-C16:0CoA) => CoA + H+ + Hexadecanoate (n-C16:0) in the cytosol. Fatty-acid-CoA thioesterase (hexadecanoate) (EC 3.1.2.2, 3.1.2.22), no gene assigned.
- H2O + Octadecenoyl-CoA (n-C18:1CoA) => CoA + H+ + Octadecenoate (n-C18:1) in the cytosol. Fatty-acid-CoA thioesterase (octadecenoate), no gene assigned.
- ATP [cytosol] + CoA [cytosol] + H+ [periplasm] + Tetradecenoate (n-C14:1) [periplasm] => AMP [cytosol] + H+ [cytosol] + Diphosphate [cytosol] + Tetradecenoyl-CoA (n-C14:1CoA) [cytosol]. Fatty-acid-CoA ligase (tetradecenoate transport via vectoral Co-A coupling), no gene assigned.
- H2O + Tetradecenoyl-CoA (n-C14:1CoA) => CoA + H+ + Tetradecenoate (n-C14:1) in the cytosol. Fatty-acid-CoA thioesterase (tetradecenoate), no gene assigned.
- Acyl carrier protein + ATP + Tetradecenoate (n-C14:1) => AMP + Diphosphate + Cis-tetradec-7-enoyl-[acyl-carrier protein] (n-C14:1) in the cytosol. Acyl-[acyl-carrier-protein] synthetase  (n-C14:1) (EC 6.2.1.20), encoded by gene703.
- H2O + Cis-tetradec-7-enoyl-[acyl-carrier protein] (n-C14:1) => Acyl carrier protein + H+ + Tetradecenoate (n-C14:1) in the cytosol. Fatty-acyl-ACP hydrolase (EC 3.1.2.14), no gene assigned.
- Acyl carrier protein + ATP + Hexadecenoate (n-C16:1) => AMP + Cis-hexadec-9-enoyl-[acyl-carrier protein] (n-C16:1) + Diphosphate in the cytosol. Acyl-[acyl-carrier-protein] synthetase  (n-C16:1), encoded by gene703.
- Acyl carrier protein + ATP + Octanoate (n-C8:0) => AMP + Octanoyl-ACP (n-C8:0ACP) + Diphosphate in the cytosol. Acyl-[acyl-carrier-protein] synthetase  (n-C8:0) (EC 6.2.1.), encoded by gene703.
- H2O + Octanoyl-ACP (n-C8:0ACP) => Acyl carrier protein + H+ + Octanoate (n-C8:0) in the cytosol. Fatty-acyl-ACP hydrolase (EC 3.1.2.21), no gene assigned.
- ATP [cytosol] + CoA [cytosol] + H+ [periplasm] + Hexadecenoate (n-C16:1) [periplasm] => AMP [cytosol] + H+ [cytosol] + Hexadecenoyl-CoA (n-C16:1CoA) [cytosol] + Diphosphate [cytosol]. Fatty-acid-CoA ligase (hexadecenoate transport via vectoral Co-A coupling), no gene assigned.
- H2O + Hexadecenoyl-CoA (n-C16:1CoA) => CoA + H+ + Hexadecenoate (n-C16:1) in the cytosol. Fatty-acid-CoA thioesterase (hexadecenoate), no gene assigned.
- ATP [cytosol] + CoA [cytosol] + H+ [periplasm] + Octadecanoate (n-C18:0) [periplasm] => AMP [cytosol] + H+ [cytosol] + Diphosphate [cytosol] + Stearoyl-CoA (n-C18:0CoA) [cytosol]. Fatty-acid-CoA ligase (octadecanoate transport via vectoral Co-A coupling), no gene assigned.
- D-Glucose 1-phosphate + H+ + UTP => Diphosphate + UDPglucose in the cytosol. UTP-glucose-1-phosphate uridylyltransferase (irreversible) (EC 2.7.7.64, 2.7.7.9), encoded by gene1216.
- D-Fructose 6-phosphate + L-Glutamine => D-Glucosamine 6-phosphate + L-Glutamate in the cytosol. Glutamine-fructose-6-phosphate transaminase (EC 2.6.1.16), encoded by gene1714.
- D-Glucosamine 1-phosphate <=> D-Glucosamine 6-phosphate in the cytosol. Phosphoglucosamine mutase (EC 5.4.2.10), no gene assigned.
- D-Glutamate <=> L-Glutamate in the cytosol. Glutamate racemase (EC 5.1.1.3), encoded by gene1035 or gene421.
- GDP + H+ + D-Mannose 1-phosphate => GDP-D-mannose + Phosphate in the cytosol. Mannose-1-phosphate guanylyltransferase (GDP) (EC 2.7.7.22), encoded by gene1879.
- H2O + Undecaprenyl diphosphate => H+ + Phosphate + Undecaprenyl phosphate in the cytosol. Undecaprenyl-diphosphatase, encoded by gene520.
- Acetyl-CoA + D-Glucosamine 1-phosphate => N-Acetyl-D-glucosamine 1-phosphate + CoA + H+ in the cytosol. Glucosamine-1-phosphate N-acetyltransferase (EC 2.3.1.157, 2.3.1.4), no gene assigned.
- N-Acetyl-D-glucosamine 1-phosphate + H+ + UTP => Diphosphate + UDP-N-acetyl-D-glucosamine in the cytosol. UDP-N-acetylglucosamine diphosphorylase (EC 2.7.7.23), encoded by gene120.
- Phosphoenolpyruvate + UDP-N-acetyl-D-glucosamine => Phosphate + UDP-N-acetyl-3-O-(1-carboxyvinyl)-D-glucosamine in the cytosol. UDP-N-acetylglucosamine 1-carboxyvinyltransferase (EC 2.5.1.7), encoded by gene992.
- H+ + NADPH + UDP-N-acetyl-3-O-(1-carboxyvinyl)-D-glucosamine => NADP+ + UDP-N-acetylmuramate in the cytosol. UDP-N-acetylenolpyruvoylglucosamine reductase (EC 1.3.1.98), encoded by gene662.
- L-Alanine + ATP + UDP-N-acetylmuramate => ADP + H+ + Phosphate + UDP-N-acetylmuramoyl-L-alanine in the cytosol. UDP-N-acetylmuramoyl-L-alanine synthetase (EC 6.3.2.8), encoded by gene1009.
- ATP + D-Glutamate + UDP-N-acetylmuramoyl-L-alanine => ADP + H+ + Phosphate + UDP-N-acetylmuramoyl-L-alanyl-D-glutamate in the cytosol. UDP-N-acetylmuramoyl-L-alanyl-D-glutamate synthetase (EC 6.3.2.9), encoded by gene2000.
- Meso-2,6-Diaminoheptanedioate + ATP + UDP-N-acetylmuramoyl-L-alanyl-D-glutamate => ADP + H+ + Phosphate + UDP-N-acetylmuramoyl-L-alanyl-D-gamma-glutamyl-meso-2,6-diaminopimelate in the cytosol. UDP-N-acetylmuramoyl-L-alanyl-D-glutamyl-meso-2,6-diaminopimelate synthetase (EC 6.3.2.13), encoded by gene1005.

Subsystem: Cell Envelope Biosynthesis